Glycerophospholipid metabolism in Caldibacillus thermoamylovorans (part 1 of 2)
Subsystem of Bacillus_thermoamylovorans (opencobra/cobratoolbox), a genome-scale metabolic model of Caldibacillus thermoamylovorans. It holds 183 reactions and 25 genes.

1. 14-methyl-hexa-decanoyl-ACP[acyl-carrier-protein] transferase (AIHPDCOATA)
   Coenzyme A + 14-methyl-hexa-decanoyl-ACP <-> acyl carrier protein + fa12coa,Anteiso-C17:0 CoA Anteisoheptadecanoyl-CoA  (cytosol)
   Genes: g.239847.CDS.1871

2. 2-methylbutanoyl-CoA[acyl-carrier-protein] transferase (2MBCOATA)
   2-methylbutanoyl-CoA(4-) + acyl carrier protein <-> Coenzyme A + 2-methylbutanoyl-ACP,2-methylbutyryl-ACP  (cytosol)
   Genes: g.239847.CDS.1871

3. 12-methyl-tetra-decanoyl-ACP[acyl-carrier-protein] transferase (AIPDCOATA)
   Coenzyme A + 12-methyl-tetra-decanoyl-ACP <-> acyl carrier protein + fa4coa,Anteiso-C15:0 CoA Anteisopentadecanoyl-CoA  (cytosol)
   Genes: g.239847.CDS.1871

4. 2-methylpropionyl-CoA[acyl-carrier-protein] transferase (IBCOATA)
   acyl carrier protein + isobutyryl-CoA(4-) <-> Coenzyme A + 2-methylpropionyl-ACP,isobutyryl-ACP  (cytosol)
   Genes: g.239847.CDS.1871

5. 14-methyl-pentadecanoyl-ACP[acyl-carrier-protein] transferase (IHDCOATA)
   Coenzyme A + 14-methyl-pentadecanoyl-ACP <-> acyl carrier protein + fa6coa,Iso-C16:0 CoA Isohexadecanoyl-CoA  (cytosol)
   Genes: g.239847.CDS.1871

6. 15-methyl-hexa-decanoyl-ACP[acyl-carrier-protein] transferase (IHPDCOATA)
   Coenzyme A + 15-methyl-hexa-decanoyl-ACP <-> acyl carrier protein + fa11coa, Iso-C17:0 CoA Isoheptadecanoyl-CoA  (cytosol)
   Genes: g.239847.CDS.1871

7. 13-methyl-tetra-decanoyl-ACP[acyl-carrier-protein] transferase (IPDCOATA)
   Coenzyme A + 13-methyl-tetra-decanoyl-ACP <-> acyl carrier protein + fa3coa,Iso-C15:0 CoA Isopentadecanoyl-CoA  (cytosol)
   Genes: g.239847.CDS.1871

8. 12-methyl-tridecanoyl-ACP[acyl-carrier-protein] transferase (ITDCOATA)
   Coenzyme A + 12-methyl-tridecanoyl-ACP <-> acyl carrier protein + fa1coa,Iso-C14:0 CoA Isotetradecanoyl-CoA  (cytosol)
   Genes: g.239847.CDS.1871

9. 3-methylbutanoyl-CoA[acyl-carrier-protein] transferase (IVCOATA)
   acyl carrier protein + Isovaleryl-CoA <-> Coenzyme A + 3-methylbutanoyl-ACP,isovaleryl-ACP  (cytosol)
   Genes: g.239847.CDS.1871

10. hexadecanoyl-ACP[acyl-carrier-protein] transferase (PMTCOATA)
   Coenzyme A + Palmitoyl-ACP (n-C16:0ACP) <-> acyl carrier protein + Palmitoyl-CoA (n-C16:0CoA)  (cytosol)
   Genes: g.239847.CDS.1871

11. stearyl-ACP[acyl-carrier-protein] transferase (STCOATA)
   Coenzyme A + Octadecanoyl-ACP (n-C18:0ACP) <-> acyl carrier protein + Stearoyl-CoA (n-C18:0CoA)  (cytosol)
   Genes: g.239847.CDS.1871

12. tetradecanoyl-ACP[acyl-carrier-protein] transferase (TDCOATA)
   Coenzyme A + Myristoyl-ACP (n-C14:0ACP) <-> acyl carrier protein + Tetradecanoyl-CoA (n-C14:0CoA)  (cytosol)
   Genes: g.239847.CDS.1871

13. myristoyl-1-acylglycerol-3-phosphate O-acyltransferase (ACOAAGPAT140)
   Tetradecanoyl-CoA (n-C14:0CoA) + 1-tetradecanoyl-sn-glycerol 3-phosphate -> Coenzyme A + 1,2-ditetradecanoyl-sn-glycerol 3-phosphate  (cytosol)
   Genes: g.239847.CDS.2974 or g.239847.CDS.2589

14. CDP-diacylglycerol synthetase (n-C14:0) (DASYN140), EC 2.7.7.41
   proton + 1,2-ditetradecanoyl-sn-glycerol 3-phosphate + CTP -> Diphosphate + CDP-1,2-ditetradecanoylglycerol  (cytosol)
   Genes: g.239847.CDS.1954

15. Phosphatidylglycerol synthase (n-C14:0) (PGSA140)
   CDP-1,2-ditetradecanoylglycerol + Glycerol 3-phosphate -> proton + CMP + Phosphatidylglycerophosphate (ditetradecanoyl, n-C14:0)  (cytosol)
   Genes: g.239847.CDS.1102

16. Phosphatidylserine syntase (n-C14:0) (PSSA140)
   L-serine + CDP-1,2-ditetradecanoylglycerol -> proton + CMP + phosphatidylserine (ditetradecanoyl, n-C14:0)  (cytosol)
   Genes: g.239847.CDS.2573

17. Phosphatidylserine decarboxylase (n-C14:0) (PSD140)
   proton + phosphatidylserine (ditetradecanoyl, n-C14:0) -> carbon dioxide + phosphatidylethanolamine (ditetradecanoyl, n-C14:0)  (cytosol)
   Genes: g.239847.CDS.2524

18. stearoyl-1-acylglycerol-3-phosphate O-acyltransferase (ACOAAGPAT180)
   Stearoyl-CoA (n-C18:0CoA) + 1-octadecanoyl-sn-glycerol 3-phosphate -> Coenzyme A + 1,2-dioctadecanoyl-sn-glycerol 3-phosphate  (cytosol)
   Genes: g.239847.CDS.2589 or g.239847.CDS.2974

19. CDP-diacylglycerol synthetase (n-C18:0) (DASYN180), EC 2.7.7.41
   proton + 1,2-dioctadecanoyl-sn-glycerol 3-phosphate + CTP -> Diphosphate + CDP-1,2-dioctadecanoylglycerol  (cytosol)
   Genes: g.239847.CDS.1954

20. Phosphatidylglycerol synthase (n-C18:0) (PGSA180), EC 2.7.8.5
   CDP-1,2-dioctadecanoylglycerol + Glycerol 3-phosphate -> proton + CMP + Phosphatidylglycerophosphate (dioctadecanoyl, n-C18:0)  (cytosol)
   Genes: g.239847.CDS.1102

21. phosphatidylglycerol phosphate phosphatase (n-C18:0) (PGPP180), EC 3.1.3.27
   Water + Phosphatidylglycerophosphate (dioctadecanoyl, n-C18:0) -> hydrogenphosphate + Phosphatidylglycerol (dioctadecanoyl, n-C18:0)  (cytosol)
   Genes: unknown gene

22. stearoyl-cardiolipin synthase (CLPNS180)
   2 Phosphatidylglycerol (dioctadecanoyl, n-C18:0) <-> Glycerol + cardiolipin (tetraoctadecanoyl, n-C18:0)  (cytosol)
   Genes: g.239847.CDS.1191

23. myristoyl-cardiolipin synthase (CLPNS140)
   2 Phosphatidylglycerol (ditetradecanoyl, n-C14:0) <-> Glycerol + cardiolipin (tetratetradecanoyl, n-C14:0)  (cytosol)
   Genes: g.239847.CDS.1191

24. palmitoyl-cardiolipin synthase (CLPNS160)
   2 Phosphatidylglycerol (dihexadecanoyl, n-C16:0) <-> Glycerol + cardiolipin (tetrahexadecanoyl, n-C16:0)  (cytosol)
   Genes: g.239847.CDS.1191

25. anteisopentadecanoyl-cardiolipin synthase (CLPNSAI15)
   2 Phosphatidylglycerol (12-methyl-tetradecanoyl, anteiso-C15) <-> Glycerol + cardiolipin (12-methyl-tetradecanoyl, anteiso-C15)  (cytosol)
   Genes: g.239847.CDS.1191

26. anteisoheptadecanoyl-cardiolipin synthase (CLPNSAI17)
   2 Phosphatidylglycerol (14-methyl-hexadecanoyl, anteiso-C17) <-> Glycerol + cardiolipin (14-methyl-hexadecanoyl, anteiso-C17)  (cytosol)
   Genes: g.239847.CDS.1191

27. isotetradecanoyl-cardiolipin synthase (CLPNSI14)
   2 Phosphatidylglycerol (12-methyltridecanoyl, iso-C14) <-> Glycerol + cardiolipin (12-methyl-tridecanoyl, iso-C14)  (cytosol)
   Genes: g.239847.CDS.1191

28. isopentadecanoyl-cardiolipin synthase (CLPNSI15)
   2 Phosphatidylglycerol (13-methyltetradecanoyl, iso-C15) <-> Glycerol + cardiolipin (13-methyl-tetradecanoyl, iso-C15)  (cytosol)
   Genes: g.239847.CDS.1191

29. isohexadecanoyl-cardiolipin synthase (CLPNSI16)
   2 Phosphatidylglycerol (14-methylpentadecanoyl, iso-C16) <-> Glycerol + cardiolipin (14-methyl-pentadecanoyl, iso-C16)  (cytosol)
   Genes: g.239847.CDS.1191

30. isoheptadecanoyl-cardiolipin synthase (CLPNSI17)
   2 Phosphatidylglycerol (15-methyl-hexadecanoyl, iso-C17) <-> Glycerol + cardiolipin (15-methyl-hexadecanoyl, iso-C17)  (cytosol)
   Genes: g.239847.CDS.1191

31. Glycerol dehydrogenase (GLYCDx), EC 1.1.1.6
   Nicotinamide adenine dinucleotide + Glycerol -> proton + Nicotinamide adenine dinucleotide - reduced + glycerone  (cytosol)
   Genes: g.239847.CDS.1412 or g.239847.CDS.1412

32. glycerol kinase (GLYK), EC 2.7.1.30
   ATP + Glycerol -> proton + ADP + Glycerol 3-phosphate  (cytosol)
   Genes: g.239847.CDS.3366

33. glycerol-3-phosphate acyltransferase (C12:0) (G3PAT120), EC 2.3.1.15
   Dodecanoyl-ACP (n-C12:0ACP) + Glycerol 3-phosphate -> acyl carrier protein + 1-acyl-sn-glycerol 3-phosphate(2-)  (cytosol)
   Genes: (g.239847.CDS.892 or g.239847.CDS.1060) and (g.239847.CDS.1285 or g.239847.CDS.1228)

34. 1-tetradecanoyl-sn-glycerol 3-phosphate O-acyltransferase (n-C12:0) (AGPAT120), EC 2.3.1.51
   Dodecanoyl-ACP (n-C12:0ACP) + 1-acyl-sn-glycerol 3-phosphate(2-) -> acyl carrier protein + 1,2-didodecanoyl-sn-glycerol 3-phosphate  (cytosol)
   Genes: g.239847.CDS.2589 or g.239847.CDS.2974

35. CDP-diacylglycerol synthetase (n-C12:0) (DASYN120), EC 2.7.7.41
   proton + 1,2-didodecanoyl-sn-glycerol 3-phosphate + CTP -> Diphosphate + CDP-1,2-didodecanoylglycerol  (cytosol)
   Genes: g.239847.CDS.1954

36. Phosphatidylglycerol synthase (n-C12:0) (PGSA120), EC 2.7.8.5
   CDP-1,2-didodecanoylglycerol + Glycerol 3-phosphate -> proton + CMP + Phosphatidylglycerophosphate (didodecanoyl, n-C12:0)  (cytosol)
   Genes: g.239847.CDS.1102

37. Phosphatidylserine syntase (n-C12:0) (PSSA120), EC 2.7.8.8
   L-serine + CDP-1,2-didodecanoylglycerol -> proton + CMP + phosphatidylserine (didodecanoyl, n-C12:0)  (cytosol)
   Genes: g.239847.CDS.2573

38. Phosphatidylserine decarboxylase (n-C12:0) (PSD120), EC 4.1.1.65
   proton + phosphatidylserine (didodecanoyl, n-C12:0) -> carbon dioxide + phosphatidylethanolamine (didodecanoyl, n-C12:0)  (cytosol)
   Genes: g.239847.CDS.2524

39. Lysophospholipase L1 (2-acylglycerophosphotidate, n-C12:0) (LPLIPAL1A120)
   Water + 1-acyl-sn-glycerol 3-phosphate(2-) -> proton + laurate + Glycerol 3-phosphate  (cytosol)
   Genes: g.239847.CDS.1273

40. glycerol-3-phosphate acyltransferase (C14:0) (G3PAT140), EC 2.3.1.15
   Myristoyl-ACP (n-C14:0ACP) + Glycerol 3-phosphate -> acyl carrier protein + 1-tetradecanoyl-sn-glycerol 3-phosphate  (cytosol)
   Genes: (g.239847.CDS.1228 or g.239847.CDS.1285) and (g.239847.CDS.1060 or g.239847.CDS.892)

41. 1-tetradecanoyl-sn-glycerol 3-phosphate O-acyltransferase (n-C14:0) (AGPAT140), EC 2.3.1.51
   Myristoyl-ACP (n-C14:0ACP) + 1-tetradecanoyl-sn-glycerol 3-phosphate -> acyl carrier protein + 1,2-ditetradecanoyl-sn-glycerol 3-phosphate  (cytosol)
   Genes: g.239847.CDS.2589 or g.239847.CDS.2974

42. Lysophospholipase L1 (2-acylglycerophosphotidate, n-C14:0) (LPLIPAL1A140)
   Water + 1-tetradecanoyl-sn-glycerol 3-phosphate -> proton + tetradecanoate (n-C14:0) + Glycerol 3-phosphate  (cytosol)
   Genes: g.239847.CDS.1273

43. glycerol-3-phosphate acyltransferase (C14:1) (G3PAT141), EC 2.3.1.15
   cis-tetradec-7-enoyl-[acyl-carrier protein] (n-C14:1) + Glycerol 3-phosphate -> acyl carrier protein + 1-tetradec-7-enoyl-sn-glycerol 3-phosphate  (cytosol)
   Genes: (g.239847.CDS.1228 or g.239847.CDS.1285) and (g.239847.CDS.892 or g.239847.CDS.1060)

44. 1-tetradec-7-enoyl-sn-glycerol 3-phosphate O-acyltransferase (n-C14:1) (AGPAT141), EC 2.3.1.51
   cis-tetradec-7-enoyl-[acyl-carrier protein] (n-C14:1) + 1-tetradec-7-enoyl-sn-glycerol 3-phosphate -> acyl carrier protein + 1,2-ditetradec-7-enoyl-sn-glycerol 3-phosphate  (cytosol)
   Genes: g.239847.CDS.2589 or g.239847.CDS.2974

45. CDP-diacylglycerol synthetase (n-C14:1) (DASYN141), EC 2.7.7.41
   proton + 1,2-ditetradec-7-enoyl-sn-glycerol 3-phosphate + CTP -> Diphosphate + CDP-1,2-ditetradec-7-enoylglycerol  (cytosol)
   Genes: g.239847.CDS.1954

46. Phosphatidylglycerol synthase (n-C14:1) (PGSA141)
   CDP-1,2-ditetradec-7-enoylglycerol + Glycerol 3-phosphate -> proton + CMP + Phosphatidylglycerophosphate (ditetradec-7-enoyl, n-C14:1)  (cytosol)
   Genes: g.239847.CDS.1102

47. Phosphatidylserine syntase (n-C14:1) (PSSA141)
   L-serine + CDP-1,2-ditetradec-7-enoylglycerol -> proton + CMP + phosphatidylserine (ditetradec-7-enoyl, n-C14:1)  (cytosol)
   Genes: g.239847.CDS.2573

48. Phosphatidylserine decarboxylase (n-C14:1) (PSD141)
   proton + phosphatidylserine (ditetradec-7-enoyl, n-C14:1) -> carbon dioxide + phosphatidylethanolamine (ditetradec-7-enoyl, n-C14:1)  (cytosol)
   Genes: g.239847.CDS.2524

49. Lysophospholipase L1 (2-acylglycerophosphotidate, n-C14:1) (LPLIPAL1A141)
   Water + 1-tetradec-7-enoyl-sn-glycerol 3-phosphate -> proton + Glycerol 3-phosphate + tetradecenoate (n-C14:1)  (cytosol)
   Genes: g.239847.CDS.1273

50. glycerol-3-phosphate acyltransferase (C16:0) (G3PAT160), EC 2.3.1.15
   Palmitoyl-ACP (n-C16:0ACP) + Glycerol 3-phosphate -> acyl carrier protein + 1-hexadecanoyl-sn-glycerol 3-phosphate  (cytosol)
   Genes: (g.239847.CDS.1285 or g.239847.CDS.1228) and (g.239847.CDS.892 or g.239847.CDS.1060)

51. palmitoyl-1-acylglycerol-3-phosphate O-acyltransferase (ACOAAGPAT160)
   Palmitoyl-CoA (n-C16:0CoA) + 1-hexadecanoyl-sn-glycerol 3-phosphate -> Coenzyme A + 1,2-dihexadecanoyl-sn-glycerol 3-phosphate  (cytosol)
   Genes: g.239847.CDS.2589 or g.239847.CDS.2974

52. CDP-diacylglycerol synthetase (n-C16:0) (DASYN160), EC 2.7.7.41
   proton + 1,2-dihexadecanoyl-sn-glycerol 3-phosphate + CTP -> Diphosphate + CDP-1,2-dihexadecanoylglycerol  (cytosol)
   Genes: g.239847.CDS.1954

53. Phosphatidylglycerol synthase (n-C16:0) (PGSA160), EC 2.7.8.5
   CDP-1,2-dihexadecanoylglycerol + Glycerol 3-phosphate -> proton + CMP + Phosphatidylglycerophosphate (dihexadecanoyl, n-C16:0)  (cytosol)
   Genes: g.239847.CDS.1102

54. Phosphatidylserine syntase (n-C16:0) (PSSA160), EC 2.7.8.8
   L-serine + CDP-1,2-dihexadecanoylglycerol -> proton + CMP + phosphatidylserine (dihexadecanoyl, n-C16:0)  (cytosol)
   Genes: g.239847.CDS.2573

55. Phosphatidylserine decarboxylase (n-C16:0) (PSD160), EC 4.1.1.65
   proton + phosphatidylserine (dihexadecanoyl, n-C16:0) -> carbon dioxide + phosphatidylethanolamine (dihexadecanoyl, n-C16:0)  (cytosol)
   Genes: g.239847.CDS.2524

56. 1-hexadecanoyl-sn-glycerol 3-phosphate O-acyltransferase (n-C16:0) (AGPAT160), EC 2.3.1.51
   Palmitoyl-ACP (n-C16:0ACP) + 1-hexadecanoyl-sn-glycerol 3-phosphate -> acyl carrier protein + 1,2-dihexadecanoyl-sn-glycerol 3-phosphate  (cytosol)
   Genes: g.239847.CDS.2589 or g.239847.CDS.2974

57. Lysophospholipase L1 (2-acylglycerophosphotidate, n-C16:0) (LPLIPAL1A160)
   Water + 1-hexadecanoyl-sn-glycerol 3-phosphate -> proton + Hexadecanoate (n-C16:0) + Glycerol 3-phosphate  (cytosol)
   Genes: g.239847.CDS.1273

58. glycerol-3-phosphate acyltransferase (C16:1) (G3PAT161), EC 2.3.1.15
   cis-hexadec-9-enoyl-[acyl-carrier protein] (n-C16:1) + Glycerol 3-phosphate -> acyl carrier protein + 1-hexadec-9-enoyl-sn-glycerol 3-phosphate  (cytosol)
   Genes: (g.239847.CDS.892 or g.239847.CDS.1060) and (g.239847.CDS.1285 or g.239847.CDS.1228)

59. 1-hexadec-7-enoyl-sn-glycerol 3-phosphate O-acyltransferase (n-C16:1) (AGPAT161), EC 2.3.1.51
   cis-hexadec-9-enoyl-[acyl-carrier protein] (n-C16:1) + 1-hexadec-9-enoyl-sn-glycerol 3-phosphate -> acyl carrier protein + 1,2-dihexadec-9-enoyl-sn-glycerol 3-phosphate  (cytosol)
   Genes: g.239847.CDS.2974 or g.239847.CDS.2589

60. CDP-diacylglycerol synthetase (n-C16:1) (DASYN161), EC 2.7.7.41
   proton + 1,2-dihexadec-9-enoyl-sn-glycerol 3-phosphate + CTP -> Diphosphate + CDP-1,2-dihexadec-9-enoylglycerol  (cytosol)
   Genes: g.239847.CDS.1954

61. Phosphatidylglycerol synthase (n-C16:1) (PGSA161), EC 2.7.8.5
   CDP-1,2-dihexadec-9-enoylglycerol + Glycerol 3-phosphate -> proton + CMP + Phosphatidylglycerophosphate (dihexadec-9-enoyl, n-C16:1)  (cytosol)
   Genes: g.239847.CDS.1102

62. Phosphatidylserine syntase (n-C16:1) (PSSA161), EC 2.7.8.8
   L-serine + CDP-1,2-dihexadec-9-enoylglycerol -> proton + CMP + phosphatidylserine (dihexadec-9-enoyl, n-C16:1)  (cytosol)
   Genes: g.239847.CDS.2573

63. Phosphatidylserine decarboxylase (n-C16:1) (PSD161), EC 4.1.1.65
   proton + phosphatidylserine (dihexadec-9-enoyl, n-C16:1) -> carbon dioxide + phosphatidylethanolamine (dihexadec-9enoyl, n-C16:1)  (cytosol)
   Genes: g.239847.CDS.2524

64. Lysophospholipase L1 (2-acylglycerophosphotidate, n-C16:1) (LPLIPAL1A161)
   Water + 1-hexadec-9-enoyl-sn-glycerol 3-phosphate -> proton + Hexadecenoate (n-C16:1) + Glycerol 3-phosphate  (cytosol)
   Genes: g.239847.CDS.1273

65. glycerol-3-phosphate acyltransferase (C18:0) (G3PAT180), EC 2.3.1.15
   Octadecanoyl-ACP (n-C18:0ACP) + Glycerol 3-phosphate -> acyl carrier protein + 1-octadecanoyl-sn-glycerol 3-phosphate  (cytosol)
   Genes: (g.239847.CDS.1060 or g.239847.CDS.892) and (g.239847.CDS.1228 or g.239847.CDS.1285)

66. 1-octadecanoyl-sn-glycerol 3-phosphate O-acyltransferase (n-C18:0) (AGPAT180), EC 2.3.1.51
   Octadecanoyl-ACP (n-C18:0ACP) + 1-octadecanoyl-sn-glycerol 3-phosphate -> acyl carrier protein + 1,2-dioctadecanoyl-sn-glycerol 3-phosphate  (cytosol)
   Genes: g.239847.CDS.2589 or g.239847.CDS.2974

67. Phosphatidate phosphatase (n-C18:0) (PAPA180)
   Water + 1,2-dioctadecanoyl-sn-glycerol 3-phosphate -> 1,2-Diacyl-sn-glycerol (dioctadecanoyl, n-C18:0) + hydrogenphosphate  (cytosol)

68. diacylglycerol kinase (n-C18:0) (DAGK180)
   1,2-Diacyl-sn-glycerol (dioctadecanoyl, n-C18:0) + ATP -> proton + ADP + 1,2-dioctadecanoyl-sn-glycerol 3-phosphate  (cytosol)
   Genes: g.239847.CDS.2521

69. Lysophospholipase L1 (2-acylglycerophosphotidate, n-C18:0) (LPLIPAL1A180)
   Water + 1-octadecanoyl-sn-glycerol 3-phosphate -> proton + octadecanoate (n-C18:0) + Glycerol 3-phosphate  (cytosol)
   Genes: g.239847.CDS.1273

70. glycerol-3-phosphate acyltransferase (C18:1) (G3PAT181), EC 2.3.1.15
   cis-octadec-11-enoyl-[acyl-carrier protein] (n-C18:1) + Glycerol 3-phosphate -> acyl carrier protein + 1-octadec-11-enoyl-sn-glycerol 3-phosphate  (cytosol)
   Genes: (g.239847.CDS.1228 or g.239847.CDS.1285) and (g.239847.CDS.1060 or g.239847.CDS.892)

71. 1-octadec-7-enoyl-sn-glycerol 3-phosphate O-acyltransferase (n-C18:1) (AGPAT181), EC 2.3.1.51
   1-octadec-11-enoyl-sn-glycerol 3-phosphate + cis-octadec-11-enoyl-[acyl-carrier protein] (n-C18:1) -> acyl carrier protein + 1,2-dioctadec-11-enoyl-sn-glycerol 3-phosphate  (cytosol)
   Genes: g.239847.CDS.2589 or g.239847.CDS.2974

72. CDP-diacylglycerol synthetase (n-C18:1) (DASYN181), EC 2.7.7.41
   proton + 1,2-dioctadec-11-enoyl-sn-glycerol 3-phosphate + CTP -> Diphosphate + CDP-1,2-dioctadec-11-enoylglycerol  (cytosol)
   Genes: g.239847.CDS.1954

73. Phosphatidylglycerol synthase (n-C18:1) (PGSA181), EC 2.7.8.5
   CDP-1,2-dioctadec-11-enoylglycerol + Glycerol 3-phosphate -> proton + CMP + Phosphatidylglycerophosphate (dioctadec-11-enoyl, n-C18:1)  (cytosol)
   Genes: g.239847.CDS.1102

74. Phosphatidylserine syntase (n-C18:1) (PSSA181), EC 2.7.8.8
   L-serine + CDP-1,2-dioctadec-11-enoylglycerol -> proton + CMP + phosphatidylserine (dioctadec-11-enoyl, n-C18:1)  (cytosol)
   Genes: g.239847.CDS.2573

75. Phosphatidylserine decarboxylase (n-C18:1) (PSD181), EC 4.1.1.65
   proton + phosphatidylserine (dioctadec-11-enoyl, n-C18:1) -> carbon dioxide + phosphatidylethanolamine (dioctadec-11-enoyl, n-C18:1)  (cytosol)
   Genes: g.239847.CDS.2524

76. Lysophospholipase L1 (2-acylglycerophosphotidate, n-C18:1) (LPLIPAL1A181)
   Water + 1-octadec-11-enoyl-sn-glycerol 3-phosphate -> proton + octadecenoate (n-C18:1) + Glycerol 3-phosphate  (cytosol)
   Genes: g.239847.CDS.1273

77. anteisopentadecanoyl-glycerol-3-phosphate O-acyltransferase (G3PATAI15)
   proton + fa4coa,Anteiso-C15:0 CoA Anteisopentadecanoyl-CoA + Glycerol 3-phosphate -> Coenzyme A + 1-anteisopentadecanoyl-sn-glycerol 3-phosphate (12-methyl-tetradecanoyl, anteiso-C15)  (cytosol)
   Genes: (g.239847.CDS.1060 or g.239847.CDS.892) and (g.239847.CDS.1228 or g.239847.CDS.1285)

78. anteisopentadecanoyl-1-acylglycerol-3-phosphate O-acyltransferase (ACOAAGPATAI15)
   1-anteisopentadecanoyl-sn-glycerol 3-phosphate (12-methyl-tetradecanoyl, anteiso-C15) + fa4coa,Anteiso-C15:0 CoA Anteisopentadecanoyl-CoA -> proton + Coenzyme A + 1,2-dianteisopentadecanoyl-sn-glycerol 3-phosphate (12-methyl-tetradecanoyl, anteiso-C15)  (cytosol)
   Genes: g.239847.CDS.2589 or g.239847.CDS.2974

79. anteisopentadecanoyl-phosphatidate cytidylyltransferase (DASYNAI15)
   proton + 1,2-dianteisopentadecanoyl-sn-glycerol 3-phosphate (12-methyl-tetradecanoyl, anteiso-C15) + CTP -> Diphosphate + CDP-1,2-dianteisopentadecanoylglycerol (12-methyl-tetradecanoyl, anteiso-C15)  (cytosol)
   Genes: g.239847.CDS.1954

80. anteisopentadecanoyl-CDPdiacylglycerolsn-glycerol-3-phosphate 3-phosphatidyltransferase (PGSAAI15)
   CDP-1,2-dianteisopentadecanoylglycerol (12-methyl-tetradecanoyl, anteiso-C15) + Glycerol 3-phosphate -> proton + CMP + Phosphatidylglycerophosphate (12-methyl-tetradecanoyl, anteiso-C15)  (cytosol)
   Genes: g.239847.CDS.1102

81. anteisopentadecanoyl-CDPdiacylglycerol-serine O-phosphatidyltransferase (PSSAAI15)
   L-serine + CDP-1,2-dianteisopentadecanoylglycerol (12-methyl-tetradecanoyl, anteiso-C15) -> proton + CMP + Phosphatidylserine (12-methyl-tetradecanoyl, anteiso-C15)  (cytosol)
   Genes: g.239847.CDS.2573

82. anteisopentadecanoyl-phosphatidylserine decarboxylase (PSDAI15)
   proton + Phosphatidylserine (12-methyl-tetradecanoyl, anteiso-C15) -> carbon dioxide + Phosphatidylethanolamine (12-methyl-tetradecanoyl, anteiso-C15)  (cytosol)
   Genes: g.239847.CDS.2524

83. anteisoheptadecanoyl-glycerol-3-phosphate O-acyltransferase (G3PATAI17)
   fa12coa,Anteiso-C17:0 CoA Anteisoheptadecanoyl-CoA + Glycerol 3-phosphate -> Coenzyme A + 1-anteisoheptadecanoyl-sn-glycerol 3-phosphate (14-methyl-hexadecanoyl, anteiso-C17)  (cytosol)
   Genes: (g.239847.CDS.1285 or g.239847.CDS.1228) and (g.239847.CDS.1060 or g.239847.CDS.892)

84. anteisoheptadecanoyl-1-acylglycerol-3-phosphate O-acyltransferase (ACOAAGPATAI17)
   1-anteisoheptadecanoyl-sn-glycerol 3-phosphate (14-methyl-hexadecanoyl, anteiso-C17) + fa12coa,Anteiso-C17:0 CoA Anteisoheptadecanoyl-CoA -> Coenzyme A + 1,2-dianteisoheptadecanoyl-sn-glycerol 3-phosphate (14-methyl-hexadecanoyl, anteiso-C17)  (cytosol)
   Genes: g.239847.CDS.2974 or g.239847.CDS.2589

85. anteisoheptadecanoyl-phosphatidate cytidylyltransferase (DASYNAI17)
   proton + 1,2-dianteisoheptadecanoyl-sn-glycerol 3-phosphate (14-methyl-hexadecanoyl, anteiso-C17) + CTP -> Diphosphate + CDP-1,2-dianteisoheptadecanoylglycerol (14-methyl-hexadecanoyl, anteiso-C17)  (cytosol)
   Genes: g.239847.CDS.1954

86. anteisoheptadecanoyl-CDPdiacylglycerolsn-glycerol-3-phosphate 3-phosphatidyltransferase (PGSAAI17)
   CDP-1,2-dianteisoheptadecanoylglycerol (14-methyl-hexadecanoyl, anteiso-C17) + Glycerol 3-phosphate -> proton + CMP + Phosphatidylglycerophosphate (14-methyl-hexadecanoyl, anteiso-C17)  (cytosol)
   Genes: g.239847.CDS.1102

87. anteisoheptadecanoyl-Phosphatidylglycerophosphate phosphohydrolase (PGPPAI17)
   Water + Phosphatidylglycerophosphate (14-methyl-hexadecanoyl, anteiso-C17) -> hydrogenphosphate + Phosphatidylglycerol (14-methyl-hexadecanoyl, anteiso-C17)  (cytosol)
   Genes: unknown gene

88. anteisoheptadecanoyl-CDPdiacylglycerol-serine O-phosphatidyltransferase (PSSAAI17)
   L-serine + CDP-1,2-dianteisoheptadecanoylglycerol (14-methyl-hexadecanoyl, anteiso-C17) -> proton + CMP + Phosphatidylserine (14-methyl-hexadecanoyl, anteiso-C17)  (cytosol)
   Genes: g.239847.CDS.2573

89. anteisoheptadecanoyl-phosphatidylserine decarboxylase (PSDAI17)
   proton + Phosphatidylserine (14-methyl-hexadecanoyl, anteiso-C17) -> carbon dioxide + Phosphatidylethanolamine (14-methyl-hexadecanoyl, anteiso-C17)  (cytosol)
   Genes: g.239847.CDS.2524

90. anteisoheptadecanoyl-phosphatidic acid phosphatase (PAAI17P)
   Water + 1,2-dianteisoheptadecanoyl-sn-glycerol 3-phosphate (14-methyl-hexadecanoyl, anteiso-C17) -> hydrogenphosphate + 1,2-Dianteisoheptadecanoyl-sn-glycerol  (cytosol)

91. anteisoheptadecanoyl-UDP-glucosyltransferase (monoglucosyl) (AIHDUDPMG)
   UDPglucose + 1,2-Dianteisoheptadecanoyl-sn-glycerol <-> proton + UDP + Monoglucosyl-1,2 dianteisoheptadecanoylglycerol  (cytosol)
   Genes: g.239847.CDS.2327

92. anteisoheptadecanoyl-UDP-glucosyltransferase (diglucosyl) (AIHDUPDG)
   UDPglucose + Monoglucosyl-1,2 dianteisoheptadecanoylglycerol <-> proton + UDP + Diglucosyl-1,2 dianteisoheptadecanoylglycerol  (cytosol)
   Genes: g.239847.CDS.2327

93. anteisoheptadecanoyl-Diacylglycerol kinase (IAHDGK)
   ATP + 1,2-Dianteisoheptadecanoyl-sn-glycerol -> proton + ADP + 1,2-dianteisoheptadecanoyl-sn-glycerol 3-phosphate (14-methyl-hexadecanoyl, anteiso-C17)  (cytosol)
   Genes: g.239847.CDS.2521